Cell wall biosynthesis in Escherichia coli UMNF18
Subsystem of AGORA2 Escherichia coli UMNF18, a genome-scale metabolic model of Escherichia coli UMNF18, version 2.01. It holds 37 reactions and 25 genes.

1. Ethanolamine ammonia-lyase, EC 4.3.1.7
   Ethanolamine -> Acetaldehyde + Ammonium  (cytosol)
   Genes: UMNF18_RS12120 or UMNF18_RS12125
   Rhea 15316; KEGG R00749; MetaNetX MNXR97968

2. glucosamine-1-phosphate N-acetyltransferase, EC 2.3.1.157
   Acetyl-CoA + D-Glucosamine 1-phosphate -> N-Acetyl-D-glucosamine 1-phosphate + CoA + H+  (cytosol)
   Genes: 1050617.5.4582_5_4.peg
   MetaNetX MNXR2417

3. glutamine synthetase (uaaAgld), EC 6.3.1.2
   ATP + Ammonium + Undecaprenyl-diphospho-N-acetylmuramoyl-(N-acetylglucosamine)-L-alanyl-D-glutamyl-L-lysyl-D-alanyl-D-alanine -> ADP + H+ + phosphate + Undecaprenyl-diphospho-N-acetylmuramoyl-(N-acetylglucosamine)-L-alanyl-D-glutaminyl-L-lysyl-D-alanyl-D-alanine  (cytosol)
   Genes: UMNF18_RS04620
   MetaNetX MNXR83019

4. 3-hydroxybutyryl-CoA dehydrogenase, EC 1.1.1.157
   3-hydroxyadipyl-CoA + NAD+ -> 2 H+ + NADH + 3-Oxoadipyl-CoA  (cytosol)

5. Hexadecanoyl(palmitoyl)-glycerol-3-phosphate O-acyltransferase
   Glycerol 3-phosphate + fa6coa,Iso-C16:0 CoA Isohexadecanoyl-CoA <-> 1-hexadecanoyl-sn-glycerol 3-phosphate + CoA  (cytosol)
   Genes: UMNF18_RS03745 or (UMNF18_RS08585 and UMNF18_RS20180)
   MetaNetX MNXR80496

6. phosphoglucosamine mutase, EC 5.4.2.10
   D-Glucosamine 1-phosphate <-> D-Glucosamine 6-phosphate  (cytosol)
   Genes: 1050617.5.4008_3.peg
   MetaNetX MNXR4183

7. Stearoyl-glycerol-3-phosphate O-acyltransferase
   Glycerol 3-phosphate + Stearoyl-CoA (n-C18:0CoA) -> 1-octadecanoyl-sn-glycerol 3-phosphate + CoA  (cytosol)
   Genes: UMNF18_RS03745 or (UMNF18_RS08585 and UMNF18_RS20180)
   MetaNetX MNXR92341

8. Tetradecanoyl-CoA(myristoyl)-glycerol-3-phosphate O-acyltransferase
   Glycerol 3-phosphate + Tetradecanoyl-CoA (n-C14:0CoA) <-> 1-tetradecanoyl-sn-glycerol 3-phosphate + CoA  (cytosol)
   Genes: UMNF18_RS03745 or (UMNF18_RS08585 and UMNF18_RS20180)
   MetaNetX MNXR28660

9. dTDP-4-amino-4,6-dideoxy-D-glucose transaminase, EC 2.6.1.59
   dTDP-4-dehydro-6-deoxy-alpha-D-glucose(2-) + L-glutamate -> 2-Oxoglutarate + dTDP-4-amino-4,6-dideoxy-D-galactose  (cytosol)
   Genes: UMNF18_RS04995
   MetaNetX MNXR76035

10. dTDP-4-amino-4,6-dideoxy-D-glucose acetyltransferase, EC 2.3.1.210
   Acetyl-CoA + dTDP-4-amino-4,6-dideoxy-D-galactose -> CoA + dTDP-4-acetamido-4,6-dideoxy-D-galactose + H+  (cytosol)
   Genes: UMNF18_RS05000
   MetaNetX MNXR94268

11. DTDP-4-Dehydrorhamnose 3, 5-Epimerase, EC 5.1.3.13
   dTDP-4-dehydro-6-deoxy-alpha-D-glucose(2-) -> dTDP-4-dehydro-6-deoxy-L-mannose(2-)  (cytosol)
   Genes: UMNF18_RS14445
   MetaNetX MNXR74752

12. myristoyl-lipoteichoic acid synthesis (n=24), linked, N-acetylglucosamine substituted, EC 2.7.8.-
   Myristoyllipoteichoic acid (n=24), linked, unsubstituted + 24 UDP-N-acetyl-alpha-D-glucosamine(2-) <-> 24 H+ + Myristoyllipoteichoic acid (n=24), linked, N-acetyl-D-glucosamine + 24 UDP  (cytosol)
   Genes: UMNF18_RS05030
   MetaNetX MNXR67455

13. palmitoyl-lipoteichoic acid synthesis (n=24), linked, N-acetylglucosamine substituted, EC 2.7.8.-
   Palmitoyllipoteichoic acid (n=24), linked, unsubstituted + 24 UDP-N-acetyl-alpha-D-glucosamine(2-) <-> 24 H+ + Palmitoyllipoteichoic acid (n=24), linked, N-acetyl-D-glucosamine + 24 UDP  (cytosol)
   Genes: UMNF18_RS05030
   MetaNetX MNXR67454

14. stearoyl-lipoteichoic acid synthesis (n=24), linked, N-acetylglucosamine substituted, EC 2.7.8.-
   Stearoyllipoteichoic acid (n=24), linked, unsubstituted + 24 UDP-N-acetyl-alpha-D-glucosamine(2-) <-> 24 H+ + Stearoyllipoteichoic acid (n=24), linked, N-acetyl-D-glucosamine + 24 UDP  (cytosol)
   Genes: UMNF18_RS05030
   MetaNetX MNXR67456

15. anteisopentadecanoyl-lipoteichoic acid synthesis (n=24), linked, N-acetylglucosamine substituted, EC 2.7.8.-
   Anteisopentadecanoyllipoteichoic acid (n=24), linked, unsubstituted + 24 UDP-N-acetyl-alpha-D-glucosamine(2-) <-> Anteisopentadecanoyllipoteichoic acid (n=24), linked, N-acetyl-D-glucosamine + 24 H+ + 24 UDP  (cytosol)
   Genes: UMNF18_RS05030
   MetaNetX MNXR67461

16. anteisoheptadecanoyl-lipoteichoic acid synthesis (n=24), linked, N-acetylglucosamine substituted, EC 2.7.8.-
   Anteisoheptadecanoyllipoteichoic acid (n=24), linked, unsubstituted + 24 UDP-N-acetyl-alpha-D-glucosamine(2-) <-> Anteisoheptadecanoyllipoteichoic acid (n=24), linked, N-acetyl-D-glucosamine + 24 H+ + 24 UDP  (cytosol)
   Genes: UMNF18_RS05030
   MetaNetX MNXR67458

17. isotetradecanoyl-lipoteichoic acid synthesis (n=24), linked, N-acetylglucosamine substituted, EC 2.7.8.-
   Isotetradecanoyllipoteichoic acid (n=24), linked, unsubstituted + 24 UDP-N-acetyl-alpha-D-glucosamine(2-) <-> 24 H+ + Isotetradecanoyllipoteichoic acid (n=24), linked, N-acetyl-D-glucosamine + 24 UDP  (cytosol)
   Genes: UMNF18_RS05030
   MetaNetX MNXR67459

18. isopentadecanoyl-lipoteichoic acid synthesis (n=24), linked, N-acetylglucosamine substituted, EC 2.7.8.-
   Isopentadecanoyllipoteichoic acid (n=24), linked, unsubstituted + 24 UDP-N-acetyl-alpha-D-glucosamine(2-) <-> 24 H+ + Isopentadecanoyllipoteichoic acid (n=24), linked, N-acetyl-D-glucosamine + 24 UDP  (cytosol)
   Genes: UMNF18_RS05030
   MetaNetX MNXR67460

19. isohexadecanoyl-lipoteichoic acid synthesis (n=24), linked, N-acetylglucosamine substituted, EC 2.7.8.-
   Isohexadecanoyllipoteichoic acid (n=24), linked, unsubstituted + 24 UDP-N-acetyl-alpha-D-glucosamine(2-) <-> 24 H+ + Isohexadecanoyllipoteichoic acid (n=24), linked, N-acetyl-D-glucosamine + 24 UDP  (cytosol)
   Genes: UMNF18_RS05030
   MetaNetX MNXR67462

20. isoheptadecanoyl-lipoteichoic acid synthesis (n=24), linked, N-acetylglucosamine substituted, EC 2.7.8.-
   Isoheptadecanoyllipoteichoic acid (n=24), linked, unsubstituted + 24 UDP-N-acetyl-alpha-D-glucosamine(2-) <-> 24 H+ + Isoheptadecanoyllipoteichoic acid (n=24), linked, N-acetyl-D-glucosamine + 24 UDP  (cytosol)
   Genes: UMNF18_RS05030
   MetaNetX MNXR67457

21. teichuronic acid n=45 unlinked GalNAc-GlcA repeated
   45 UDP-N-acetyl-D-galactosamine(2-) + 45 UDP-D-glucuronate <-> 45 H+ + teichuronic acid (GlcA + GalNac, 45 repeating unit) + 45 UDP + 45 UMP  (cytosol)
   Genes: unknown genes and UMNF18_RS14450 and UMNF18_RS14465 and unknown genes
   MetaNetX MNXR67395

22. UDP-N-acetylenolpyruvoylglucosamine reductase, EC 1.1.1.158
   H+ + NADPH + UDP-N-acetyl-3-O-(1-carboxyvinyl)-D-glucosamine -> NADP+ + UDP-N-acetylmuramate  (cytosol)
   Genes: UMNF18_RS04105
   MetaNetX MNXR55988

23. UDP-N-acetylmuramoyl-L-alanine synthetase, EC 6.3.2.8
   L-alanine + ATP + UDP-N-acetylmuramate -> ADP + H+ + phosphate + UDP-N-acetylmuramoyl-L-alanine  (cytosol)
   Genes: UMNF18_RS25535
   MetaNetX MNXR55986

24. UDP-N-acetylmuramoyl-L-alanyl-D-glutamate synthetase, EC 6.3.2.9
   ATP + D-Glutamate + UDP-N-acetylmuramoyl-L-alanine -> ADP + H+ + phosphate + UDP-N-acetylmuramoyl-L-alanyl-D-glutamate  (cytosol)
   Genes: UMNF18_RS25550
   MetaNetX MNXR5205

25. UDP-N-acetylmuramoyl-L-alanyl-D-glutamyl-meso-2,6-diaminopimelate synthetase, EC 6.3.2.13
   meso-2,6-Diaminoheptanedioate + ATP + UDP-N-acetylmuramoyl-L-alanyl-D-glutamate -> ADP + H+ + phosphate + UDP-N-acetylmuramoyl-L-alanyl-D-gamma-glutamyl-meso-2,6-diaminopimelate  (cytosol)
   Genes: UMNF18_RS25565
   MetaNetX MNXR5186

26. UDP-N-acetylmuramoyl-L-alanyl-D-glutamyl-meso-2,6-diaminopimeloyl-D-alanyl-D-alanine synthetase, EC 6.3.2.15
   D-Alanyl-D-alanine + ATP + UDP-N-acetylmuramoyl-L-alanyl-D-gamma-glutamyl-meso-2,6-diaminopimelate -> ADP + H+ + phosphate + UDP-N-acetylmuramoyl-L-alanyl-D-glutamyl-meso-2,6-diaminopimeloyl-D-alanyl-D-alanine  (cytosol)
   MetaNetX MNXR5251

27. phospho-N-acetylmuramoyl-pentapeptide-transferase (meso-2,6-diaminopimelate), EC 2.7.8.13
   Undecaprenyl phosphate + UDP-N-acetylmuramoyl-L-alanyl-D-glutamyl-meso-2,6-diaminopimeloyl-D-alanyl-D-alanine -> Undecaprenyl-diphospho-N-acetylmuramoyl-L-alanyl-D-glutamyl-meso-2,6-diaminopimeloyl-D-alanyl-D-alanine + UMP  (cytosol)
   Genes: UMNF18_RS25555
   MetaNetX MNXR4101

28. UDP-N-acetylglucosamine-N-acetylmuramyl-(pentapeptide)pyrophosphoryl-undecaprenol N-acetylglucosamine transferase, EC 2.4.1.227
   UDP-N-acetyl-alpha-D-glucosamine(2-) + Undecaprenyl-diphospho-N-acetylmuramoyl-L-alanyl-D-glutamyl-meso-2,6-diaminopimeloyl-D-alanyl-D-alanine -> H+ + Undecaprenyl-diphospho-N-acetylmuramoyl-(N-acetylglucosamine)-L-ala-D-glu-meso-2,6-diaminopimeloyl-D-ala-D-ala + UDP  (cytosol)
   Genes: UMNF18_RS25540
   MetaNetX MNXR55985

29. glutamine synthetase (uaagmda), EC 6.3.1.2
   ATP + Ammonium + Undecaprenyl-diphospho-N-acetylmuramoyl-(N-acetylglucosamine)-L-ala-D-glu-meso-2,6-diaminopimeloyl-D-ala-D-ala -> ADP + H+ + phosphate + Undecaprenyl-diphospho-N-acetylmuramoyl-(N-acetylglucosamine)-L-alanyl-D-glutaminyl-meso-2,6-diaminopimeloyl-D-alanyl-D-alanine  (cytosol)
   Genes: UMNF18_RS04620
   MetaNetX MNXR83021

30. Peptidoglycan subunit synthesis
   Peptidoglycan polymer (n-1 subunits) + H+ + Undecaprenyl-diphospho-N-acetylmuramoyl-(N-acetylglucosamine)-L-ala-D-glu-meso-2,6-diaminopimeloyl-D-ala-D-ala -> Peptidoglycan polymer (n subunits) + CO2 + Undecaprenyl diphosphate  (cytosol)
   Genes: UMNF18_RS06930 or UMNF18_RS25260
   MetaNetX MNXR67415

31. undecaprenyl-diphosphatase, EC 3.6.1.27
   H2O + Undecaprenyl diphosphate -> H+ + phosphate + Undecaprenyl phosphate  (cytosol)
   Genes: UMNF18_RS08595
   MetaNetX MNXR55989

32. UDP-N-acetylglucosamine:undecaprenylphosphate N-acetylglucosamine -1-phosphate transferase, EC 2.7.8.33
   UDP-N-acetyl-alpha-D-glucosamine(2-) + Undecaprenyl phosphate -> UMP + Undecaprenyl diphospho N-acetyl-glucosamine  (cytosol)
   Genes: UMNF18_RS05030
   MetaNetX MNXR81467

33. phospho-N-acetylmuramoyl-pentapeptide-transferase (gamma-glutamate), EC 2.7.8.13
   UDP-N-acetylmuramoyl-L-alanyl-gamma-D-glutamyl-L-lysyl-D-alanyl-D-alanine + Undecaprenyl phosphate -> Undecaprenyl-diphospho-N-acetylmuramoyl-L-alanyl-gamma-D-glutamyl-L-lysyl-D-alanyl-D-alanine + UMP  (cytosol)
   Genes: UMNF18_RS25555
   MetaNetX MNXR55822

34. UDP-N-acetylglucosamine-N-acetylmuramyl-(pentapeptide)pyrophosphoryl-undecaprenol N-acetylglucosamine transferase, EC 2.4.1.227
   Undecaprenyl-diphospho-N-acetylmuramoyl-L-alanyl-gamma-D-glutamyl-L-lysyl-D-alanyl-D-alanine + UDP-N-acetyl-alpha-D-glucosamine(2-) -> H+ + Undecaprenyl-diphospho-N-acetylmuramoyl-(N-acetylglucosamine)-L-alanyl-gamma-D-glutamyl-L-lysyl-D-alanyl-D-alanine + UDP  (cytosol)
   Genes: UMNF18_RS25540
   MetaNetX MNXR55984

35. glutamine synthetase (uaaGgla), EC 6.3.1.2
   ATP + Ammonium + Undecaprenyl-diphospho-N-acetylmuramoyl-(N-acetylglucosamine)-L-alanyl-gamma-D-glutamyl-L-lysyl-D-alanyl-D-alanine -> ADP + H+ + phosphate + Undecaprenyl-diphospho-N-acetylmuramoyl-(N-acetylglucosamine)-L-alanyl-D-isoglutaminyl-L-lysyl-D-alanyl-D-alanine  (cytosol)
   Genes: UMNF18_RS04620
   MetaNetX MNXR83020

36. Undecaprenyl diphosphate synthase, EC 2.5.1.31
   Farnesyl diphosphate + 8 Isopentenyl diphosphate -> 8 Diphosphate + Undecaprenyl diphosphate  (cytosol)
   Genes: UMNF18_RS25145
   MetaNetX MNXR55990

37. URFGTT, EC 2.1.1.-
   2-Octaprenyl-6-methoxy-1,4-benzoquinone + S-Adenosyl-L-methionine -> 2-Octaprenyl-3-methyl-6-methoxy-1,4-benzoquinone + S-Adenosyl-L-homocysteine + H+  (cytosol)
   Genes: 1050617.5.4678_13.peg
   MetaNetX MNXR56039

Genes: UMNF18_RS05030, UMNF18_RS12120, UMNF18_RS12125, 1050617.5.4582_5_4.peg, UMNF18_RS04620, UMNF18_RS03745, UMNF18_RS08585, UMNF18_RS20180, UMNF18_RS25555, UMNF18_RS06930, UMNF18_RS25260, 1050617.5.4008_3.peg, UMNF18_RS05000, UMNF18_RS04995, UMNF18_RS14445, UMNF18_RS14450, UMNF18_RS14465, UMNF18_RS25565, UMNF18_RS25540, UMNF18_RS25550, UMNF18_RS25535, UMNF18_RS04105, UMNF18_RS08595, UMNF18_RS25145, 1050617.5.4678_13.peg